# Cationic antimicrobial peptide (CAMP) resistance - Colwellia sp. Arc7-635
KEGG pathway cov01503
Organism: Colwellia sp. Arc7-635 (Prokaryotes > Bacteria > other Gammaproteobacteria > Colwellia)
Derived from the reference map by orthology, which does not show that the pathway is active here.
Class: Human Diseases > Drug resistance: antimicrobial

Cationic antimicrobial peptides (CAMPs) play an important role in host defense against microbial infection and are key components of the innate immune response. These are found among all classes of life ranging from prokaryotes to humans. In addition to the natural peptides, thousands of synthetic variants have been produced. CAMPs weaken the integrity of the bacterial inner and outer membranes and subsequently kill bacterial cells. On the other hand, bacteria have developed a number of mechanisms against CAMPs. These resistance mechanisms include decreased affinity to CAMPs by substitution of anionic cell surface constituents with cationic molecules; biosynthesis and crosslinking of cell envelope components; external trapping mechanisms that bind or neutralize the CAMPs by direct secretion of proteins, or the release of CAMPs binding molecules from the host cell surface; membrane efflux pumps; and production of peptidases.

## Interactions and regulation (reference wiring, genes placed by orthology)
* C18G peptide activates EKO29_08600 [phoQ].
* EKO29_08600 [phoQ] activates EKO29_08605 [phoP].
* Polymyxin B (INN)/Colistin (INN) activates EKO29_03700 [parS].
* EKO29_03700 [parS] activates EKO29_17765 [parR].
* EKO29_04855 [sapA] binds EKO29_04850 [sapB].
* EKO29_01770 [cpxA] activates EKO29_00485 [cpxR]/EKO29_01780 [cpxR].
* EKO29_00485 [cpxR]/EKO29_01780 [cpxR] induces expression of EKO29_01855 [amiABC], EKO29_01970 [degP], EKO29_00220 [dsbA]/EKO29_19080 [dsbA] and EKO29_14035 [PPIA]/EKO29_13265 [PPIA]/EKO29_15120 [PPIA].
* EKO29_04840 [sapD] binds EKO29_04850 [sapB].
* EKO29_04835 [sapF] binds EKO29_04845 [sapC].
* EKO29_19515 [acrA]/EKO29_17190 [acrA] binds EKO29_19520 [acrB]/EKO29_17185 [acrB].
* The complex of EKO29_19515 [acrA]/EKO29_17190 [acrA] + EKO29_19520 [acrB]/EKO29_17185 [acrB] binds tolC.
* EKO29_08730 [lpxA] activates KDO2-lipid A.

## Genes
* EKO29_08600: GHKL domain-containing protein [K07637; EC 2.7.13.3]
* EKO29_08605: response regulator transcription factor [K07660]
* EKO29_03700: two-component sensor histidine kinase [K18072; EC 2.7.13.3]
* EKO29_17765: response regulator transcription factor [K18073]
* EKO29_15440: phosphoethanolamine--lipid A transferase [K03760; EC 2.7.8.43]
* EKO29_02930: phosphoethanolamine--lipid A transferase [K03760; EC 2.7.8.43]
* EKO29_04855: ABC transporter substrate-binding protein [K19226]
* EKO29_04850: ABC transporter permease subunit [K19227]
* EKO29_04845: ABC transporter permease subunit [K19228]
* EKO29_04840: ATP-binding cassette domain-containing protein [K19229]
* EKO29_04835: ATP-binding cassette domain-containing protein [K19230]
* EKO29_01770: HAMP domain-containing protein [K07640; EC 2.7.13.3]
* EKO29_00485: response regulator transcription factor [K07662]
* EKO29_01780: response regulator transcription factor [K07662]
* EKO29_01855: AMIN domain-containing protein [K01448; EC 3.5.1.28]
* EKO29_01970: serine protease [K04771; EC 3.4.21.107]
* EKO29_00220: thiol:disulfide interchange protein DsbA/DsbL [K03673; EC 1.8.4.15]
* EKO29_19080: thiol:disulfide interchange protein DsbA/DsbL [K03673; EC 1.8.4.15]
* EKO29_14035: peptidylprolyl isomerase [K03767; EC 5.2.1.8]
* EKO29_13265: peptidyl-prolyl cis-trans isomerase [K03767; EC 5.2.1.8]
* EKO29_15120: peptidyl-prolyl cis-trans isomerase [K03767; EC 5.2.1.8]
* EKO29_19515: efflux RND transporter periplasmic adaptor subunit [K03585]
* EKO29_17190: efflux RND transporter periplasmic adaptor subunit [K03585]
* EKO29_19520: efflux RND transporter permease subunit [K18138]
* EKO29_17185: efflux RND transporter permease subunit [K18138]
* tolC (EKO29_15255): outer membrane channel protein TolC [K12340]
* EKO29_08730: acyl-ACP--UDP-N-acetylglucosamine O-acyltransferase [K00677; EC 2.3.1.129]
